One subsystem of AGORA2 Blautia nov ERR2221404, a genome-scale metabolic model of Blautia nov ERR2221404, version 2.01: 8 reactions and 12 genes.

1. 4-amino-5-hydroxymethyl-2-methylpyrimidine synthetase
   5-amino-1-(5-phospho-D-ribosyl)imidazole + H2O => 4-Amino-5-hydroxymethyl-2-methylpyrimidine + glycolaldehyde + 0.5 O2 + phosphate  (cytosol)
   Genes: ERR2221404.contigs.RAST.CDS.3172

2. hydroxymethylpyrimidine kinase (ATP), EC 2.7.1.49
   4-Amino-5-hydroxymethyl-2-methylpyrimidine + ATP => 4-Amino-2-methyl-5-phosphomethylpyrimidine + ADP + H+  (cytosol)
   Genes: ERR2221404.contigs.RAST.CDS.3171

3. phosphomethylpyrimidine kinase, EC 2.7.4.7
   4-Amino-2-methyl-5-phosphomethylpyrimidine + ATP => 2-Methyl-4-amino-5-hydroxymethylpyrimidine diphosphate + ADP  (cytosol)
   Genes: ERR2221404.contigs.RAST.CDS.3171

4. thiamine-phosphate diphosphorylase, EC 2.5.1.3
   2-Methyl-4-amino-5-hydroxymethylpyrimidine diphosphate + 4-Methyl-5-(2-phosphoethyl)-thiazole + H+ => Diphosphate + Thiamin monophosphate  (cytosol)
   Genes: ERR2221404.contigs.RAST.CDS.3170

5. thiamine-phosphate kinase, EC 2.7.4.16
   ATP + Thiamin monophosphate => ADP + Thiamine diphosphate  (cytosol)
   Genes: ERR2221404.contigs.RAST.CDS.2143

6. 4-amino-2-methyl-5-phosphomethylpyrimidine synthetase
   5-amino-1-(5-phospho-D-ribosyl)imidazole + H2O + NAD+ => 4-Amino-2-methyl-5-phosphomethylpyrimidine + 2 Formate + 3 H+ + NADH  (cytosol)

7. thiazole phosphate synthesis
   ATP + L-cysteine + 1-deoxy-D-xylulose 5-phosphate + L-tyrosine => 4-Hydroxy-benzyl alcohol + 4-Methyl-5-(2-phosphoethyl)-thiazole + L-alanine + AMP + CO2 + H2O + H+ + Diphosphate  (cytosol)
   Genes: unknown gene and ERR2221404.contigs.RAST.CDS.3166 and ERR2221404.contigs.RAST.CDS.3167 and (ERR2221404.contigs.RAST.CDS.540 or ERR2221404.contigs.RAST.CDS.3272 or ERR2221404.contigs.RAST.CDS.2165 or ERR2221404.contigs.RAST.CDS.3280) and unknown gene and ERR2221404.contigs.RAST.CDS.3165

8. Thiamin Pyrophosphokinase (Ec 2.7.6.2)
   ATP + Thiamin => AMP + H+ + Thiamine diphosphate  (cytosol)
   Genes: ERR2221404.contigs.RAST.CDS.761

Subsystem: Thiamine metabolism